Penicillium chrysogenum genome-scale model (SysBioChalmers/RAVEN), a genome-scale metabolic model of Penicillium chrysogenum: subsystems with one or two reactions

- acetoacetate + ATP + CoA → acetoacetyl-CoA + AMP + diphosphate in the cytosol. acetoacetate:CoA ligase (AMP-forming) (EC 6.2.1.16), encoded by Pc13g10810 or Pc22g00960.
- 3-hydroxybutyryl-CoA + NADP(+) ⇌ acetoacetyl-CoA + NADPH in the mitochondria. (S)-3-hydroxybutanoyl-CoA:NADP+ oxidoreductase (EC 1.1.1.157), encoded by Pc13g06830.
Subsystem: Butanoate metabolism

- H2O + NAD(+) + succinate semialdehyde → NADH + succinate in the mitochondria. succinate-semialdehyde:NAD+ oxidoreductase (EC 1.2.1.24), encoded by Pc20g02410 or Pc13g03340 or Pc13g07790. changed from c to m. This is how it is in plants and A. niger. Doesn't seem to be like that in S. cerevisiae. Genes localize to m. Connectivity better after change
- H2O + NADP(+) + succinate semialdehyde → NADPH + succinate in the mitochondria. succinate-semialdehyde:NADP+ oxidoreductase (EC 1.2.1.16), encoded by Pc20g02410 or Pc13g03340 or Pc13g07790. changed from c to m. This is how it is in plants and A. niger. Doesn't seem to be like that in S. cerevisiae. Genes localize to m. Connectivity better after change
Subsystem: Glutamate and glutamine metabolism

- L-tyrosine + O2 → H2O + L-dopaquinone in the extracellular. tyrosinase (EC 1.14.18.1), encoded by Pc22g18500. PMID 19156454. lacks co-factors
- L-tyrosine + O2 → H2O + L-dopaquinone in the cytosol. tyrosinase (EC 1.14.18.1), encoded by Pc15g00990. PMID 19156454. lacks co-factors
Subsystem: Tyrosine metabolism